Lactobacillus paracasei subsp. paracasei 8700:2 (Tjmoutinho/Lactobacillus): Glycerophospholipid metabolism
Organism: Lacticaseibacillus paracasei subsp. paracasei 8700:2
10 reactions and 9 genes.
The model file names no subsystems; reactions are grouped by the subsystem or pathway that their identifiers have in BiGG, VMH, KEGG or MetaCyc, so a group may be only a fragment of its pathway.

1. sn-Glycero-3-phosphocholine glycerophosphohydrolase, EC 3.1.4.2, 3.1.4.46
   H2O + Glycerophosphocholine => H+ + Glycerol-3-phosphate + Choline  (cytosol)
   Genes: 537973_._8_._peg_._1602 or 537973_._8_._peg_._2742 or 537973_._8_._peg_._764

2. sn-Glycerol-3-phosphate:NADP+ 2-oxidoreductase, EC 1.1.1.94
   NADP + Glycerol-3-phosphate <=> NADPH + H+ + Glycerone-phosphate  (cytosol)
   Genes: 537973_._8_._peg_._640 or 537973_._8_._peg_._640

3. sn-Glycerol-3-phosphate:NAD+ 2-oxidoreductase, EC 1.1.1.8, 1.1.1.94
   NAD + Glycerol-3-phosphate <=> NADH + H+ + Glycerone-phosphate  (cytosol)
   Genes: 537973_._8_._peg_._640 or 537973_._8_._peg_._640

4. Acyl-CoA:glycerone-phosphate O-acyltransferase, EC 2.3.1.42
   Glycerone-phosphate + Acyl-CoA <=> CoA + Acylglycerone phosphate  (cytosol)
   Genes: 537973_._8_._peg_._2526

5. sn-Glycerol-3-phosphate:(acceptor) 2-oxidoreductase, EC 1.1.5.3, 1.1.99.5
   FAD + H+ + Glycerol-3-phosphate <=> Glycerone-phosphate + FADH2  (cytosol)
   Genes: 537973_._8_._peg_._2597

6. sn-Glycero-3-phosphoethanolamine glycerophosphohydrolase, EC 3.1.4.2, 3.1.4.46
   H2O + Glycerophosphoethanolamine <=> H+ + Glycerol-3-phosphate + Aminoethanol  (cytosol)
   Genes: 537973_._8_._peg_._1602 or 537973_._8_._peg_._2742 or 537973_._8_._peg_._764

7. CTP:sn-glycerol-3-phosphate cytidylyltransferase, EC 2.7.7.39
   CTP + Glycerol-3-phosphate => PPi + CDPglycerol  (cytosol)

8. ethanolamine ammonia-lyase (acetaldehyde-forming), EC 4.3.1.7
   Aminoethanol <=> NH3 + Acetaldehyde  (cytosol)
   Genes: 537973_._8_._peg_._373

9. ATP:choline phosphotransferase, EC 2.7.1.32
   ATP + Choline <=> ADP + H+ + Phosphocholine  (cytosol)
   Genes: 537973_._8_._peg_._14

10. CTP:ethanolamine-phosphate cytidylyltransferase, EC 2.7.7.14
   CTP + Phosphoethanolamine <=> PPi + CDPethanolamine  (cytosol)
   Genes: 537973_._8_._peg_._719